Monobactam biosynthesis - Mucilaginibacter sp. 21P
KEGG pathway mug00261
Organism: Mucilaginibacter sp. 21P (Prokaryotes > Bacteria > Bacteroidota > Mucilaginibacter)
Projected from a reference pathway through KEGG orthologs, so not all of it need apply to this organism.
Only part of this genome's gene assignments is listed here.
Class: Metabolism > Biosynthesis of other secondary metabolites

## Reactions
  L-Aspartate => 4-Phospho-L-aspartate. ATP + L-Aspartate <=> ADP + 4-Phospho-L-aspartate (R00480, EC 2.7.2.4). Catalysed by aspartate kinase: INP83_16440; bifunctional aspartokinase / homoserine dehydrogenase 1: thrA (INP83_04630).
  Sulfate => Adenylyl sulfate. ATP + Sulfate <=> Diphosphate + Adenylyl sulfate (R00529, EC 2.7.7.4). Catalysed by sulfate adenylyltransferase subunit 2: cysD (INP83_14075).
  (2S,4S)-4-Hydroxy-2,3,4,5-tetrahydrodipicolinate => 2,3,4,5-Tetrahydrodipicolinate. 2,3,4,5-Tetrahydrodipicolinate + NAD+ + H2O <=> (2S,4S)-4-Hydroxy-2,3,4,5-tetrahydrodipicolinate + NADH + H+ (R04198, EC 1.17.1.8). Catalysed by 4-hydroxy-tetrahydrodipicolinate reductase: dapB (INP83_05285).
  (2S,4S)-4-Hydroxy-2,3,4,5-tetrahydrodipicolinate => 2,3,4,5-Tetrahydrodipicolinate. 2,3,4,5-Tetrahydrodipicolinate + NADP+ + H2O <=> (2S,4S)-4-Hydroxy-2,3,4,5-tetrahydrodipicolinate + NADPH + H+ (R04199, EC 1.17.1.8). Catalysed by 4-hydroxy-tetrahydrodipicolinate reductase: dapB.
